Biosynthesis of nucleotide sugars - Haloplanus aerogenes
KEGG pathway haer01250
Organism: Haloplanus aerogenes (Prokaryotes > Archaea > Methanobacteriota > Haloplanus)
Genes are placed on KEGG's reference pathway by orthology. The organism may not use every step.
Class: Pathway map

[UDP-GlcNAc biosynthesis, prokaryotes, Fru-6P => UDP-GlcNAc (module M00909, complete in this genome)]
1. D-Fructose 6-phosphate => D-Glucosamine 6-phosphate. L-Glutamine + D-Fructose 6-phosphate <=> L-Glutamate + D-Glucosamine 6-phosphate (R00768, EC 2.6.1.16). Catalysed by glutamine---fructose-6-phosphate transaminase (isomerizing): glmS (DU502_04965), glmS (DU502_13415).
2. D-Glucosamine 6-phosphate => alpha-D-Glucosamine 1-phosphate. alpha-D-Glucosamine 1-phosphate <=> D-Glucosamine 6-phosphate (R02060, EC 5.4.2.10). Catalysed by phosphoglucosamine mutase: glmM (DU502_12065).
3. alpha-D-Glucosamine 1-phosphate => N-Acetyl-alpha-D-glucosamine 1-phosphate. Acetyl-CoA + alpha-D-Glucosamine 1-phosphate <=> CoA + N-Acetyl-alpha-D-glucosamine 1-phosphate (R05332, EC 2.3.1.157). Catalysed by UDP-N-acetylglucosamine diphosphorylase / glucose-1-phosphate thymidylyltransferase / UDP-N-acetylgalactosamine diphosphorylase / glucosamine-1-phosphate N-acetyltransferase / galactosamine-1-phosphate N-acetyltransferase: DU502_13420.
4. N-Acetyl-alpha-D-glucosamine 1-phosphate => UDP-N-acetyl-alpha-D-glucosamine. UTP + N-Acetyl-alpha-D-glucosamine 1-phosphate <=> Diphosphate + UDP-N-acetyl-alpha-D-glucosamine (R00416, EC 2.7.7.23). Catalysed by UDP-N-acetylglucosamine diphosphorylase / glucose-1-phosphate thymidylyltransferase / UDP-N-acetylgalactosamine diphosphorylase / glucosamine-1-phosphate N-acetyltransferase / galactosamine-1-phosphate N-acetyltransferase: DU502_13420.

[GDP-D-Rha4N biosynthesis, Fru-6P => GDP-D-Rha4N (module M01006, partly present)]
1. D-Fructose 6-phosphate <=> D-Mannose 6-phosphate. Reaction R00772. No gene is listed for this step.
2. D-Mannose 6-phosphate <=> D-Mannose 1-phosphate (R01818, EC 5.4.2.8). Catalysed by phosphomannomutase / phosphoglucomutase: glmM (DU502_00250).
3. D-Mannose 1-phosphate => GDP-mannose. GTP + D-Mannose 1-phosphate <=> Diphosphate + GDP-mannose (R00885, EC 2.7.7.13). Catalysed by mannose-1-phosphate guanylyltransferase: DU502_04495.
4. GDP-mannose => GDP-4-dehydro-6-deoxy-D-mannose. Reaction R00888. No gene is listed for this step.
5. GDP-4-dehydro-6-deoxy-D-mannose => GDP-4-amino-4,6-dideoxy-alpha-D-mannose. GDP-4-amino-4,6-dideoxy-alpha-D-mannose + 2-Oxoglutarate <=> GDP-4-dehydro-6-deoxy-D-mannose + L-Glutamate (R10460, EC 2.6.1.102). Catalysed by perosamine synthetase: DU502_04910.

[UDP-GalNAc biosynthesis, Fru-6P => UDP-GalNAc (module M01002, partly present)]
1. D-Fructose 6-phosphate => D-Glucosamine 6-phosphate. Reaction R00768 (glmS), as in step 1 of module M00909.
2. D-Glucosamine 6-phosphate <=> D-Galactosamine 6-phosphate. Reaction R12220. No gene is listed for this step.
3. D-Galactosamine 6-phosphate => alpha-D-Galactosamine 1-phosphate. Reaction R12221. No gene is listed for this step.
4. alpha-D-Galactosamine 1-phosphate => N-Acetyl-alpha-D-galactosamine 1-phosphate. Acetyl-CoA + alpha-D-Galactosamine 1-phosphate <=> CoA + N-Acetyl-alpha-D-galactosamine 1-phosphate (R12242, EC 2.3.1.276). Catalysed by UDP-N-acetylglucosamine diphosphorylase / glucose-1-phosphate thymidylyltransferase / UDP-N-acetylgalactosamine diphosphorylase / glucosamine-1-phosphate N-acetyltransferase / galactosamine-1-phosphate N-acetyltransferase: DU502_13420.
5. N-Acetyl-alpha-D-galactosamine 1-phosphate => UDP-N-acetyl-D-galactosamine. UTP + N-Acetyl-alpha-D-galactosamine 1-phosphate <=> Diphosphate + UDP-N-acetyl-D-galactosamine (R10183, EC 2.7.7.83). Catalysed by UDP-N-acetylglucosamine diphosphorylase / glucose-1-phosphate thymidylyltransferase / UDP-N-acetylgalactosamine diphosphorylase / glucosamine-1-phosphate N-acetyltransferase / galactosamine-1-phosphate N-acetyltransferase: DU502_13420.

[UDP-Glc biosynthesis, Glc => UDP-Glc (module M00549, partly present)]
1. alpha-D-Glucose => alpha-D-Glucose 6-phosphate. ATP + alpha-D-Glucose <=> ADP + alpha-D-Glucose 6-phosphate (R01786, EC 2.7.1.2). Catalysed by glucokinase: DU502_16600.
2. alpha-D-Glucose 6-phosphate => D-Glucose 1-phosphate. D-Glucose 1-phosphate <=> alpha-D-Glucose 6-phosphate (R00959, EC 5.4.2.2). Catalysed by phosphomannomutase / phosphoglucomutase: glmM.
3. D-Glucose 1-phosphate => UDP-glucose. Reaction R00289. No gene is listed for this step.

[UDP-Xyl/L-Ara biosynthesis, UDP-Glc => UDP-Xyl => UDP-L-Ala (module M00997, partly present)]
1. UDP-glucose => UDP-glucuronate. UDP-glucose + H2O + 2 NAD+ <=> UDP-glucuronate + 2 NADH + 2 H+ (R00286, EC 1.1.1.22). Catalysed by UDPglucose 6-dehydrogenase: DU502_13405.
2. UDP-glucuronate => UDP-D-xylose. UDP-glucuronate <=> UDP-D-xylose + CO2 (R01384, EC 4.1.1.35). Catalysed by UDP-glucuronate decarboxylase: DU502_13510.
3. UDP-D-xylose <=> UDP-L-arabinose. Reaction R01473. No gene is listed for this step.

[Further reactions]
D-Glucose 1-phosphate => dTDP-glucose. dTTP + D-Glucose 1-phosphate <=> Diphosphate + dTDP-glucose (R02328, EC 2.7.7.24). Catalysed by glucose-1-phosphate thymidylyltransferase: DU502_04955, DU502_04960, DU502_09180, DU502_13410, DU502_13590; UDP-N-acetylglucosamine diphosphorylase / glucose-1-phosphate thymidylyltransferase / UDP-N-acetylgalactosamine diphosphorylase / glucosamine-1-phosphate N-acetyltransferase / galactosamine-1-phosphate N-acetyltransferase: DU502_13420.
UDP-N-acetyl-alpha-D-glucosamine => UDP-N-acetyl-2-amino-2-deoxy-D-glucuronate. UDP-N-acetyl-alpha-D-glucosamine + 2 NAD+ + H2O <=> UDP-N-acetyl-2-amino-2-deoxy-D-glucuronate + 2 NADH + 2 H+ (R00421, EC 1.1.1.136). Catalysed by UDP-N-acetyl-D-glucosamine dehydrogenase: DU502_13540.
UDP-2,3-diacetamido-2,3-dideoxy-alpha-D-glucuronate <=> UDP-2,3-diacetamido-2,3-dideoxy-alpha-D-mannuronate (R09600, EC 5.1.3.23). Catalysed by UDP-GlcNAc3NAcA epimerase: DU502_04900.
UDP-N-acetyl-D-mannosamine => UDP-N-acetyl-D-mannosaminouronate. UDP-N-acetyl-D-mannosamine + 2 NAD+ + H2O <=> UDP-N-acetyl-D-mannosaminouronate + 2 NADH + 2 H+ (R03317, EC 1.1.1.336). Catalysed by UDP-N-acetyl-D-mannosaminuronic acid dehydrogenase: DU502_04920.
UDP-glucose <=> UDP-alpha-D-galactose (R00291, EC 5.1.3.2). Catalysed by UDP-glucose 4-epimerase: DU502_06115, DU502_10805.
alpha-D-Glucose 6-phosphate <=> D-Fructose 6-phosphate (R13199, EC 5.3.1.9). Catalysed by glucose-6-phosphate isomerase: DU502_03400.

[Modules complete in this genome]
UDP-GlcNAc biosynthesis, prokaryotes, Fru-6P => UDP-GlcNAc (M00909)
